Pathway: Lysine biosynthesis - Cedecea neteri M006
KEGG pathway cem00300
Organism: Cedecea neteri M006 (Prokaryotes > Bacteria > Enterobacteria > Cedecea)
Genes are placed on KEGG's reference pathway by orthology. The organism may not use every step.
Class: Metabolism > Amino acid metabolism

Lysine biosynthesis, succinyl-DAP pathway, aspartate => lysine (module M00016, complete in this genome):
Step 1: L-Aspartate => 4-Phospho-L-aspartate. ATP + L-Aspartate <=> ADP + 4-Phospho-L-aspartate (R00480, EC 2.7.2.4). Catalysed by aspartate kinase: LH23_06600; bifunctional aspartokinase / homoserine dehydrogenase 1: thrA (LH23_08630); bifunctional aspartokinase / homoserine dehydrogenase 2: metL (LH23_05810).
Step 2: 4-Phospho-L-aspartate => L-Aspartate 4-semialdehyde. L-Aspartate 4-semialdehyde + Orthophosphate + NADP+ <=> 4-Phospho-L-aspartate + NADPH + H+ (R02291, EC 1.2.1.11). Catalysed by aspartate-semialdehyde dehydrogenase: LH23_03950.
Step 3: L-Aspartate 4-semialdehyde => (2S,4S)-4-Hydroxy-2,3,4,5-tetrahydrodipicolinate. L-Aspartate 4-semialdehyde + Pyruvate <=> (2S,4S)-4-Hydroxy-2,3,4,5-tetrahydrodipicolinate + H2O (R10147, EC 4.3.3.7). Catalysed by 4-hydroxy-tetrahydrodipicolinate synthase: LH23_22490.
Step 4: (2S,4S)-4-Hydroxy-2,3,4,5-tetrahydrodipicolinate => 2,3,4,5-Tetrahydrodipicolinate. 2,3,4,5-Tetrahydrodipicolinate + NAD+ + H2O <=> (2S,4S)-4-Hydroxy-2,3,4,5-tetrahydrodipicolinate + NADH + H+ (R04198, EC 1.17.1.8). Catalysed by 4-hydroxy-tetrahydrodipicolinate reductase: LH23_08735. Alternatively: 2,3,4,5-Tetrahydrodipicolinate + NADP+ + H2O <=> (2S,4S)-4-Hydroxy-2,3,4,5-tetrahydrodipicolinate + NADPH + H+ (R04199, EC 1.17.1.8). Catalysed by 4-hydroxy-tetrahydrodipicolinate reductase: LH23_08735.
Step 5: 2,3,4,5-Tetrahydrodipicolinate => N-Succinyl-2-L-amino-6-oxoheptanedioate. Succinyl-CoA + 2,3,4,5-Tetrahydrodipicolinate + H2O <=> CoA + N-Succinyl-2-L-amino-6-oxoheptanedioate (R04365, EC 2.3.1.117). Catalysed by 2,3,4,5-tetrahydropyridine-2,6-dicarboxylate N-succinyltransferase: dapD (LH23_09255).
Step 6: N-Succinyl-2-L-amino-6-oxoheptanedioate <=> N-Succinyl-LL-2,6-diaminoheptanedioate. N-Succinyl-LL-2,6-diaminoheptanedioate + 2-Oxoglutarate <=> N-Succinyl-2-L-amino-6-oxoheptanedioate + L-Glutamate (R04475, EC 2.6.1.17). Catalysed by acetylornithine/N-succinyldiaminopimelate aminotransferase: argD (LH23_03625).
Step 7: N-Succinyl-LL-2,6-diaminoheptanedioate => LL-2,6-Diaminoheptanedioate. N-Succinyl-LL-2,6-diaminoheptanedioate + H2O <=> Succinate + LL-2,6-Diaminoheptanedioate (R02734, EC 3.5.1.18). Catalysed by succinyl-diaminopimelate desuccinylase: LH23_17420, LH23_22455.
Step 8: LL-2,6-Diaminoheptanedioate <=> meso-2,6-Diaminoheptanedioate (R02735, EC 5.1.1.7). Catalysed by diaminopimelate epimerase: dapF (LH23_06125).
Step 9: meso-2,6-Diaminoheptanedioate => L-Lysine. meso-2,6-Diaminoheptanedioate <=> L-Lysine + CO2 (R00451, EC 4.1.1.20). Catalysed by diaminopimelate decarboxylase: LH23_01410.

Further reactions:
* meso-2,6-Diaminoheptanedioate => UDP-N-acetylmuramoyl-L-alanyl-gamma-D-glutamyl-meso-2,6-diaminopimelate. ATP + UDP-N-acetylmuramoyl-L-alanyl-D-glutamate + meso-2,6-Diaminoheptanedioate <=> ADP + Orthophosphate + UDP-N-acetylmuramoyl-L-alanyl-gamma-D-glutamyl-meso-2,6-diaminopimelate (R02788, EC 6.3.2.13). Catalysed by UDP-N-acetylmuramoyl-L-alanyl-D-glutamate--2,6-diaminopimelate ligase: murE (LH23_08920).
* UDP-N-acetylmuramoyl-L-alanyl-gamma-D-glutamyl-meso-2,6-diaminopimelate => UDP-N-acetylmuramoyl-L-alanyl-D-glutamyl-6-carboxy-L-lysyl-D-alanyl-D-alanine. ATP + UDP-N-acetylmuramoyl-L-alanyl-gamma-D-glutamyl-meso-2,6-diaminopimelate + D-Alanyl-D-alanine <=> ADP + Orthophosphate + UDP-N-acetylmuramoyl-L-alanyl-D-glutamyl-6-carboxy-L-lysyl-D-alanyl-D-alanine (R04617, EC 6.3.2.10). Catalysed by UDP-N-acetylmuramoyl-tripeptide--D-alanyl-D-alanine ligase: murF (LH23_08925).
* L-Homoserine <=> L-Aspartate 4-semialdehyde. L-Homoserine + NAD+ <=> L-Aspartate 4-semialdehyde + NADH + H+ (R01773, EC 1.1.1.3). Catalysed by bifunctional aspartokinase / homoserine dehydrogenase 1: thrA; bifunctional aspartokinase / homoserine dehydrogenase 2: metL.
* L-Homoserine <=> L-Aspartate 4-semialdehyde. L-Homoserine + NADP+ <=> L-Aspartate 4-semialdehyde + NADPH + H+ (R01775, EC 1.1.1.3). Catalysed by bifunctional aspartokinase / homoserine dehydrogenase 1: thrA; bifunctional aspartokinase / homoserine dehydrogenase 2: metL.

Modules complete in this genome:
* Lysine biosynthesis, succinyl-DAP pathway, aspartate => lysine (M00016)
